# Carbapenem biosynthesis - Actinomyces sp. HMT 175
KEGG pathway achn00332
Organism: Actinomyces sp. HMT 175 (Prokaryotes > Bacteria > Actinomycetota > Actinomyces)
The steps and any description are KEGG's general ones. This genome's genes are matched to them by orthology.
Only part of this genome's gene assignments is listed here.
Class: Metabolism > Biosynthesis of other secondary metabolites

Reactions:
L-Glutamate => L-Glutamyl 5-phosphate. ATP + L-Glutamate <=> ADP + L-Glutamyl 5-phosphate (R00239, EC 2.7.2.11). Catalysed by glutamate 5-kinase: proB (JJJ14_04945).
